SRR9222196.asm1 (Gibbons-Lab/2021_microbiome_course_data): Sulfur metabolism
Organism: an organism or community that the file does not name
4 reactions and 1 gene.
The model file names no subsystems; reactions are grouped by the subsystem or pathway that their identifiers have in BiGG, VMH, KEGG or MetaCyc, so a group may be only a fragment of its pathway.

reaction | equation | compartment | EC | gene rule | PMID
APSR: Adenosine 5'-phosphosulfate reductase; | Adenosine 5'-phosphosulfate + Reduced thioredoxin → AMP + 2 H+ + Sulfite + Oxidized thioredoxin | cytosol | 1.8.4.10 | k141_29_88 | -
TSULR3e: Thiosulfate Reductase | Oxidized glutathione + Hydrogen sulfide + Sulfite → 2 Reduced glutathione + Thiosulfate | cytosol | 2.8.1.3 | - | -
FDMO5: FMNH2 dependent monooxygenase  pentanesulfonate | Reduced FMN + O2 + Pentanesulfonate → FMN C17H19N4O9P + H2O + H+ + Pentanal + Sulfite | cytosol | - | - | -
MSULR: Metanesulfonate reductase  NADPH2 | Methanethiol + 3 H2O + 3 NADP+ ⇌ 4 H+ + Methanesulfonate + 3 NADPH | cytosol | 1.8.2.2 | - | -